Published model iMB745: genome-scale metabolic model of Methanosarcina acetivorans C2A

The model has 825 reactions, 715 metabolites and 745 genes. Metabolites by compartment: cytoplasm 646, extracellular 69.
The model file names no subsystems; reactions are grouped by the subsystem or pathway that their identifiers have in BiGG, VMH, KEGG or MetaCyc, so a group may be only a fragment of its pathway.

Subsystems (reactions, genes):
- Reactions with no subsystem: 114, 111
- Exchange and demand reactions: 69, 0
- Nucleotide Salvage Pathway: 65, 22
- Transport: 62, 85
- Cofactor and Prosthetic Group Biosynthesis: 53, 49
- Vitamins & Cofactor Biosynthesis: 32, 16
- Lipid & Cell Wall Metabolism: 27, 19
- Transport, extracellular: 24, 37
- Tyrosine, Tryptophan, and Phenylalanine Metabolism: 23, 28
- Arginine and proline metabolism: 22, 25
- Purine and Pyrimidine Biosynthesis: 19, 25
- Alternate Carbon Metabolism: 19, 21
- Coenzyme B Biosynthesis: 18, 5
- tRNA charging: 17, 18
- Methanogenesis: 15, 87
- Tetrahydramethanopterin Biosynthesis: 14, 5
- Valine, leucine, and isoleucine metabolism: 13, 16
- Glycolysis / Gluconeogenesis: 13, 21
- Threonine and Lysine Metabolism: 10, 8
- Cell Envelope Biosynthesis: 10, 11
- Vitamins and Cofactor Biosynthesis: 9, 8
- Methionine Metabolism: 9, 10
- Histidine metabolism: 9, 10
- Cysteine Metabolism: 8, 11
- Central Metabolism: 8, 14
- Nucleotide Metabolism: 7, 5
- Folate Metabolism: 7, 3
- Citric Acid Cycle: 6, 8
- Amino Acid Metabolism: 6, 9
- Pyruvate metabolism: 5, 5
- Alanine and Aspartate Metabolism: 5, 7
- Glycine, serine, alanine, and threonine metabolism: 5, 3
- Oxidative Phosphorylation: 5, 14
- Glutamate metabolism: 5, 11
- Anaplerotic Reactions: 5, 5
- Glycine and Serine Metabolism: 4, 5
- Coenzyme M Biosynthesis: 4, 1
- NAD Metabolism: 4, 4
- Carbohydrate Metabolism: 3, 3
- Riboflavin metabolism: 3, 2
- Pyrimidine metabolism: 3, 4
- Fructose and mannose metabolism: 3, 4
- Purine metabolism: 3, 3
- Nucleotides: 2, 2
- Thiamine metabolism: 2, 1
- Tryptophan metabolism: 2, 2
- Biomass and maintenance functions: 2, 1
- ROS Detoxification: 2, 2
- Aminosugar metabolism: 2, 1
- Glyoxylate and dicarboxylate metabolism: 2, 1
- Butanoate metabolism: 2, 1
- Energy Production and Conversion: 2, 1
- Inositol phosphate metabolism: 2, 3
- Murein Biosynthesis: 1, 1
- Alternate Carbon: 1, 1
- Pyruvate Met: 1, 1
- Methionine and cysteine metabolism: 1, 1
- IMP Biosynthesis: 1, 1
- Glycerolipid metabolism: 1, 2
- Redox Metabolism: 1, 1
- Sulfur metabolism: 1, 1
- Phenylalanine, tyrosine and tryptophan biosynthesis: 1, 2
- Nicotinate and nicotinamide metabolism: 1, 1
- Biotin metabolism: 1, 1
- beta-Alanine metabolism: 1, 1
- Secondary transporters: 1, 3
- Cofactor and Prosthetic Group Biosynthesis, Porphyrin and Chlorophyll Metabolism: 1, 2
- Porphyrin and chlorophyll metabolism: 1, 1
- Nucleotide interconversion: 1, 1
- Cholesterol metabolism: 1, 4
- Heme synthesis: 1, 1
- Galactose metabolism: 1, 1
- tRNA Metabolism: 1, 1
- Methylglyoxal Metabolism: 1, 1
- Amino acids and related molecules: 1, 1
- Sterol Biosynthesis: 1, 1
- Nitrogen metabolism: 1, 2
- Glutathione metabolism: 1, 1
- Photorespiration/Glyoxylate Degredation: 1, 1
- TCA cycle: 1, 2
- Transport of unknown mechanism: 1, 2
- Respiration: 1, 1
- Purine synthesis: 1, 1
- Tetrahydrobiopterin: 1, 1
- Valine, leucine and isoleucine biosynthesis: 1, 3
- Amino sugar and nucleotide sugar metabolism: 1, 1
- Glycerophospholipid metabolism: 1, 1
- Aminoacyl-tRNA biosynthesis: 1, 1
- Pentose phosphate pathway: 1, 1
- Vitamin B12 metabolism: 1, 1
- Tyrosine metabolism: 1, 1
- Aminosugars metabolism: 1, 3
- Pentose and glucuronate interconversions: 1, 1